Model Exported from COBRA Toolbox (danielriosgarza/hungerGamesModel): Sphingolipid Metabolism
Organism: Bacteroides thetaiotaomicron VPI-5482
11 reactions and 2 genes.

1. Choline kinase, EC 2.7.1.32
   ATP(4-) + Choline => H+ + ADP + choline phosphate(1-)  (cytoplasm)

2. choline phosphate cytididyltransferase, EC 2.7.7.15
   H+ + CTP + choline phosphate(1-) => Diphosphate + CDPcholine  (cytoplasm)
   Genes: BT_1721

3. choline phosphotransferase, EC 2.7.8.3
   CDPcholine + Ceramide-1 (Sphinganine:C15:0 anteiso)(B. thetaiotaomicron specific) => H+ + CMP + Sphingomyelin (B. thetaiotaomicron specific)  (cytoplasm)

4. Sphingomyelin (B.thetaiotaomicron specific) export
   Sphingomyelin (B. thetaiotaomicron specific) [cytoplasm] <=> Sphingomyelin (B. thetaiotaomicron specific) [extracellular]

5. ethanolamine phosphotransferase (n-C16:0)
   H+ + phosphatidylethanolamine (dihexadecanoyl, n-C16:0) + CMP => CDP-ethanolamine(1-) + 1,2-Diacyl-sn-glycerol (dihexadecanoyl, n-C16:0)  (cytoplasm)

6. diacylglycerol kinase (n-C16:0), EC 2.7.1.107
   ATP(4-) + 1,2-Diacyl-sn-glycerol (dihexadecanoyl, n-C16:0) => H+ + ADP + 1,2-dihexadecanoyl-sn-glycerol 3-phosphate  (cytoplasm)

7. ethanolamine phosphotransferase (B.thetaiotaomicron specific), EC 2.7.8.1
   Ceramide-1 (Sphinganine:C15:0 anteiso)(B. thetaiotaomicron specific) + CDP-ethanolamine(1-) => H+ + CMP + Ceramide phosphoethanolamine (B. thetaiotaomicron specific)  (cytoplasm)

8. Ceramide phosphoethanolamine (B.thetaiotaomicron specific) export
   Ceramide phosphoethanolamine (B. thetaiotaomicron specific) [cytoplasm] <=> Ceramide phosphoethanolamine (B. thetaiotaomicron specific) [extracellular]

9. serine C-palmitoyltransferase, EC 2.3.1.50
   H+ + Palmitoyl-CoA (n-C16:0CoA) + L-Serine => CoA + (2S)-1-hydroxy-3-oxooctadecan-2-aminium + CO2  (cytoplasm)
   Genes: BT_0870

10. 3-Dehydrosphinganine reductase, EC 1.1.1.102
   H+ + NADPH + (2S)-1-hydroxy-3-oxooctadecan-2-aminium => NADP+ + sphinganine(1+)  (cytoplasm)

11. Ceramide-1 synthase (B.thetaioataomicron specific)
   sphinganine(1+) + fa11coa, Iso-C17:0 CoA Isoheptadecanoyl-CoA => H+ + CoA + Ceramide-1 (Sphinganine:C15:0 anteiso)(B. thetaiotaomicron specific)  (cytoplasm)

Genes: BT_1721, BT_0870